One subsystem of Synechocystis sp. PCC 6803_GCF_001318385.1.seed (wupeng1998/PEAR), a genome-scale metabolic model of Synechocystis sp. PCC 6803: 22 reactions and 20 genes.
The model file names no subsystems; reactions are grouped by the subsystem or pathway that their identifiers have in BiGG, VMH, KEGG or MetaCyc, so a group may be only a fragment of its pathway.

- ATP + L-Aspartate <=> ADP + 4-Phospho-L-aspartate in the cytosol. ATP:L-aspartate 4-phosphotransferase (EC 2.7.2.4), encoded by WP_010874158.1.
- NADPH + H+ + 4-Phospho-L-aspartate => NADP + Phosphate + L-Aspartate4-semialdehyde in the cytosol. L-Aspartate-4-semialdehyde:NADP+ oxidoreductase (phosphorylating) (EC 1.2.1.11), encoded by WP_010874092.1.
- NAD + L-Homoserine <=> NADH + H+ + L-Aspartate4-semialdehyde in the cytosol. L-Homoserine:NAD+ oxidoreductase (EC 1.1.1.3), encoded by WP_010873552.1.
- NADP + L-Homoserine <=> NADPH + H+ + L-Aspartate4-semialdehyde in the cytosol. L-Homoserine:NADP+ oxidoreductase (EC 1.1.1.3), encoded by WP_010873552.1.
- ATP + Glycerate => ADP + H+ + 3-Phosphoglycerate in the cytosol. ATP:(R)-glycerate 3-phosphotransferase (EC 2.7.1.31), encoded by WP_010872078.1.
- NAD + 3-Phosphoglycerate <=> NADH + H+ + 3-Phosphonooxypyruvate in the cytosol. 3-Phospho-D-glycerate:NAD+ 2-oxidoreductase (EC 1.1.1.95), encoded by WP_010872684.1 or WP_010872507.1.
- H2O + O2 + Aminoacetone => NH3 + H2O2 + 2-Oxopropanal in the cytosol. Aminoacetone:oxygen oxidoreductase(deaminating)(flavin-containing) (EC 1.4.3.21, 1.4.3.4), encoded by WP_010873371.1.
- ATP + L-Homoserine => ADP + H+ + O-Phospho-L-homoserine in the cytosol. ATP:L-homoserine O-phosphotransferase (EC 2.7.1.39), encoded by WP_010872321.1.
- H2O + O-Phospho-L-homoserine => Phosphate + L-Threonine in the cytosol. O-phospho-L-homoserine phosphate-lyase (adding water;L-threonine-forming) (EC 4.2.3.1, 4.2.99.2), encoded by WP_010872904.1.
- L-Threonine => NH3 + 2-Oxobutyrate in the cytosol. L-threonine ammonia-lyase (2-oxobutanoate-forming) (EC 4.3.1.19), encoded by WP_010872036.1.
- L-Threonine => Glycine + Acetaldehyde in the cytosol. L-threonine acetaldehyde-lyase (glycine-forming) (EC 4.1.2.5), no gene assigned.
- H2O + Glycine + 5-10-Methylenetetrahydrofolate <=> L-Serine + Tetrahydrofolate in the cytosol. 5,10-Methylenetetrahydrofolate:glycine hydroxymethyltransferase (EC 2.1.2.1), encoded by WP_010871753.1.
- L-Serine => NH3 + Pyruvate in the cytosol. L-serine ammonia-lyase (EC 4.2.1.13, 4.3.1.17, 4.3.1.19), encoded by WP_010872036.1.
- L-Serine + Indoleglycerol phosphate => H2O + L-Tryptophan + Glyceraldehyde3-phosphate in the cytosol. L-serine hydro-lyase [adding 1-C-(indol-3-yl)glycerol 3-phosphate; L-tryptophan and glyceraldehyde-3-phosphate-forming] (EC 4.2.1.20), encoded by WP_010874061.1 and WP_010871502.1.
- L-Serine + Homocysteine <=> H2O + (2R)-2-azaniumyl-4-{[(2R)-2-azaniumyl-2-carboxylatoethyl]sulfanyl}butanoate in the cytosol. L-serine hydro-lyase (adding homocysteine; L-cystathionine-forming) (EC 4.2.1.22), encoded by WP_010871292.1.
- Tetrahydrofolate + S-Aminomethyldihydrolipoylprotein => NH3 + 5-10-Methylenetetrahydrofolate + Dihydrolipolprotein in the cytosol. S-aminomethyldihydrolipoylprotein:(6S)-tetrahydrofolate aminomethyltransferase (ammonia-forming) (EC 2.1.2.10), encoded by WP_010872230.1 and WP_010873287.1.
- NAD + Dihydrolipolprotein <=> NADH + H+ + Lipoylprotein in the cytosol. dihydrolipoylprotein:NAD+ oxidoreductase (EC 1.8.1.4), encoded by WP_020861380.1.
- Glycine + H+ + Lipoylprotein => CO2 + S-Aminomethyldihydrolipoylprotein in the cytosol. glycine:lipoylprotein oxidoreductase (decarboxylating and acceptor-aminomethylating) (EC 1.4.4.2), encoded by WP_010873139.1.
- H2O + O2 + Glycine => NH3 + H2O2 + Glyoxalate in the cytosol. glycine:oxygen oxidoreductase (deaminating) (EC 1.4.3.19, 1.4.3.2, 1.4.3.3), encoded by WP_269464884.1.
- NAD + Choline <=> NADH + H+ + Betaine aldehyde in the cytosol. choline dehydrogenase (EC 1.1.1.1), encoded by WP_010874320.1.
- NADP + Glycerate => Hydroxypyruvate + NADPH + H+ in the cytosol. D-Glycerate:NADP+ 2-oxidoreductase (EC 1.1.1.79, 1.1.1.81), no gene assigned.
- L-Alanine + Hydroxypyruvate => Pyruvate + L-Serine in the cytosol. L-Serine:pyruvate aminotransferase (EC 2.6.1.51), no gene assigned.

Genes: WP_010872036.1, WP_020861380.1, WP_010874158.1, WP_010872078.1, WP_010871753.1, WP_269464884.1, WP_010873371.1, WP_010873552.1, WP_010874092.1, WP_010872321.1, WP_010872904.1, WP_010873139.1, WP_010872684.1, WP_010872507.1, WP_010872230.1, WP_010873287.1, WP_010874320.1, WP_010874061.1, WP_010871502.1, WP_010871292.1

Subsystem: Glycine, serine and threonine metabolism